Sulfur cycle - Proteus mirabilis CYPV1
KEGG pathway pvl01320
Organism: Proteus mirabilis CYPV1 (Prokaryotes > Bacteria > Enterobacteria > Proteus)
Projected from a reference pathway through KEGG orthologs, so not all of it need apply to this organism.
Only part of this genome's gene assignments is listed here.
Class: Pathway map

Sulfur is one of the six most common chemical elements CHNOPS that constitute living organisms. This map shows a biogeochemical cycle of sulfur compounds and how different microorganisms are responsible for chemical transformations under different environments including atmospheric, hydrospheric and lithospheric environments. Details of chemical reactions and responsible enzymes are shown in map00920 for Sulfur metabolism. Here chemical transformations are represented by KEGG modules, including sulfur reduction from elemental sulfur to hydrogen sulfide by sulfur-reducing bacteria and archaea, sulfide oxidation from hydrogen sulfide to elemental sulfur by sulfur-oxidizing phototrophs, sulfur oxidataion from thiosulfate to sulfate by sulfur-oxidizing chemotrophs, dissimilatory sulfate reduction by sulfate-reducing bacteria and archaea, and assimilatory sulfate reduction by both prokaryotes and eukaryotes excluding animals.

Assimilatory sulfate reduction, sulfate => H2S (module M00176, complete in this genome):
1. Sulfate => Adenylyl sulfate. ATP + Sulfate <=> Diphosphate + Adenylyl sulfate (R00529, EC 2.7.7.4). Catalysed by sulfate adenylyltransferase subunit 1: cysN (AOB99_13140); sulfate adenylyltransferase subunit 2: AOB99_13145.
2. Adenylyl sulfate => 3'-Phosphoadenylyl sulfate. ATP + Adenylyl sulfate <=> ADP + 3'-Phosphoadenylyl sulfate (R00509, EC 2.7.1.25). Catalysed by adenylylsulfate kinase: AOB99_13135.
3. 3'-Phosphoadenylyl sulfate => Sulfite. Thioredoxin + 3'-Phosphoadenylyl sulfate <=> Thioredoxin disulfide + Sulfite + Adenosine 3',5'-bisphosphate (R02021, EC 1.8.4.8). Catalysed by phosphoadenosine phosphosulfate reductase: AOB99_13155.
4. Sulfite => Hydrogen sulfide. Hydrogen sulfide + 3 NADP+ + 3 H2O <=> Sulfite + 3 NADPH + 3 H+ (R00858, EC 1.8.1.2). Catalysed by sulfite reductase (NADPH) flavoprotein alpha-component: cysJ (AOB99_13165); sulfite reductase (NADPH) hemoprotein beta-component: AOB99_13160.

Further reactions:
  Hydrogen sulfide => L-Cysteine. O-Acetyl-L-serine + Hydrogen sulfide <=> L-Cysteine + Acetate (R00897, EC 2.5.1.47). Catalysed by cysteine synthase: AOB99_11200.

Modules complete in this genome:
  Cysteine biosynthesis, serine => cysteine (M00021)
  Assimilatory sulfate reduction, sulfate => H2S (M00176)
